One subsystem of Model Exported from COBRA Toolbox (emilpaulitz/PCM), a genome-scale metabolic model of an organism or community that the file does not name: 15 reactions and 8 genes.

- Diphosphate, Pyrophosphate + 1-(5-Phospho-D-ribosyl)-ATP + 3.83395 prot_G00238 → Adenosine 5-triphosphate + 6 H+, proton + 5-Phosphoribosyl 1-pyrophosphate in the chloroplast. 1-(5-phospho-D-ribosyl)-ATP:diphosphate phospho-alpha-D-ribosyl-transferase (EC 2.4.2.17), encoded by ATws_4_1G18740. Rhea 18473, 18474; KEGG R01071; MetaNetX MNXR153057.
- Adenosine 5-triphosphate + 6 H+, proton + 5-Phosphoribosyl 1-pyrophosphate + 3.83395 prot_G00238 → Diphosphate, Pyrophosphate + 1-(5-Phospho-D-ribosyl)-ATP in the chloroplast. 1-(5-phospho-D-ribosyl)-ATP:diphosphate phospho-alpha-D-ribosyl-transferase (reversible) (EC 2.4.2.17), encoded by ATws_4_1G18740. Rhea 18473, 18474; KEGG R01071; MetaNetX MNXR153057.
- Diphosphate, Pyrophosphate + 1-(5-Phospho-D-ribosyl)-ATP + 3.81934 prot_G00073 → Adenosine 5-triphosphate + 6 H+, proton + 5-Phosphoribosyl 1-pyrophosphate in the chloroplast. 1-(5-phospho-D-ribosyl)-ATP:diphosphate phospho-alpha-D-ribosyl-transferase (EC 2.4.2.17), encoded by ATws_4_1G52820. Rhea 18473, 18474; KEGG R01071; MetaNetX MNXR153057.
- Adenosine 5-triphosphate + 6 H+, proton + 5-Phosphoribosyl 1-pyrophosphate + 3.81934 prot_G00073 → Diphosphate, Pyrophosphate + 1-(5-Phospho-D-ribosyl)-ATP in the chloroplast. 1-(5-phospho-D-ribosyl)-ATP:diphosphate phospho-alpha-D-ribosyl-transferase (reversible) (EC 2.4.2.17), encoded by ATws_4_1G52820. Rhea 18473, 18474; KEGG R01071; MetaNetX MNXR153057.
- H2O, water + 1-(5-Phospho-D-ribosyl)-ATP + 0.0140483 prot_G00270 → Diphosphate, Pyrophosphate + 3 H+, proton + Phosphoribosyl-AMP in the chloroplast. Phosphoribosyl-ATP pyrophosphohydrolase (EC 3.6.1.31), encoded by ATws_4_1G38550. Rhea 22828, 22829; KEGG R04035; MetaNetX MNXR146121.
- alpha-Ketoglutarate, 2-Oxoglutarate + H+, proton + L-Histidinol phosphate + 0.0236118 prot_G00363 → Glutamate + 3-(Imidazol-4-yl)-2-oxopropyl phosphate in the chloroplast. 5-Amino-2-oxopentanoate:2-oxoglutarate aminotransferase (EC 2.6.1.9), encoded by ATws_4_1G64730. Rhea 23744, 23745; KEGG R03243; MetaNetX MNXR95852.
- Glutamate + 3-(Imidazol-4-yl)-2-oxopropyl phosphate + 0.00324471 prot_G00363 → alpha-Ketoglutarate, 2-Oxoglutarate + H+, proton + L-Histidinol phosphate in the chloroplast. 5-Amino-2-oxopentanoate:2-oxoglutarate aminotransferase (reversible) (EC 2.6.1.9), encoded by ATws_4_1G64730. Rhea 23744, 23745; KEGG R03243; MetaNetX MNXR95852.
- alpha-Ketoglutarate, 2-Oxoglutarate + H+, proton + L-Histidinol phosphate + 0.0254903 prot_G01471 → Glutamate + 3-(Imidazol-4-yl)-2-oxopropyl phosphate in the chloroplast. 5-Amino-2-oxopentanoate:2-oxoglutarate aminotransferase (EC 2.6.1.9), encoded by ATws_4_5G18610. Rhea 23744, 23745; KEGG R03243; MetaNetX MNXR95852.
- Glutamate + 3-(Imidazol-4-yl)-2-oxopropyl phosphate + 0.00350287 prot_G01471 → alpha-Ketoglutarate, 2-Oxoglutarate + H+, proton + L-Histidinol phosphate in the chloroplast. 5-Amino-2-oxopentanoate:2-oxoglutarate aminotransferase (reversible) (EC 2.6.1.9), encoded by ATws_4_5G18610. Rhea 23744, 23745; KEGG R03243; MetaNetX MNXR95852.
- H2O, water + L-Histidinol phosphate + 0.447296 prot_standard → Orthophosphate + 2 H+, proton + L-histidinol in the chloroplast. L-histidinol-phosphate phosphohydrolase (EC 3.1.3.15), no gene assigned. Rhea 14465, 14466; KEGG R03013; MetaNetX MNXR100642.
- H2O, water + Phosphoribosyl-AMP + 0.745932 prot_G00270 → 5-(5-Phospho-D-ribosylaminoformimino)-1-(5-phosphoribosyl)-imidazole-4-carboxamide in the chloroplast. 1-(5-phospho-D-ribosyl)-AMP 1,6-hydrolase (EC 3.5.4.19), encoded by ATws_4_1G38550. Rhea 20049, 20050; KEGG R04037; MetaNetX MNXR146119.
- 5-(5-Phospho-D-ribosylaminoformimino)-1-(5-phosphoribosyl)-imidazole-4-carboxamide + 0.447296 prot_standard → N-(5'-Phospho-D-1'-ribulosylformimino)-5-amino-1-(5''-phospho-D-ribosyl)-4-imidazolecarboxamide in the chloroplast. N-(5'-phospho-D-ribosylformimino)-5-amino-1- (5''-phospho-D-ribosyl)-4-imidazolecarboxamide ketol-isomerase; (EC 5.3.1.16), no gene assigned. Rhea 15469, 15470; KEGG R04640; MetaNetX MNXR103169.
- Glutamine + N-(5'-Phospho-D-1'-ribulosylformimino)-5-amino-1-(5''-phospho-D-ribosyl)-4-imidazolecarboxamide + 1.81741 prot_G00977 → Glutamate + 3 H+, proton + D-erythro-1-(Imidazol-4-yl)glycerol 3-phosphate + 5-amino-1-(5-phospho-D-ribosyl)imidazole-4-carboxamide in the chloroplast. 5-[(5-phospho-1-deoxy-D-ribulos-1-ylamino)methylideneamino]-1-(5-phospho-beta-D-ribosyl)imidazole-4-carboxamide D-erythro-1-(imidazol-4-yl)glycerol 3-phosphate-lyase (L-glutamine-hydrolysing; 5-amino-1-(5-phospho-beta-D-ribosyl)imidazole-4-carboxamide-forming) (EC 4.3.2.10), encoded by ATws_4_4G34140. Rhea 24793, 24794; KEGG R04558; MetaNetX MNXR188249.
- D-erythro-1-(Imidazol-4-yl)glycerol 3-phosphate + 0.00811194 prot_G00757 → H2O, water + 3-(Imidazol-4-yl)-2-oxopropyl phosphate in the chloroplast. D-erythro-1-(Imidazol-4-yl)glycerol 3-phosphate hydro-lyase (EC 4.2.1.19), encoded by ATws_4_3G31450. Rhea 11040, 11041; KEGG R03457; MetaNetX MNXR100813.
- D-erythro-1-(Imidazol-4-yl)glycerol 3-phosphate + 0.00680722 prot_G01099 → H2O, water + 3-(Imidazol-4-yl)-2-oxopropyl phosphate in the chloroplast. D-erythro-1-(Imidazol-4-yl)glycerol 3-phosphate hydro-lyase (EC 4.2.1.19), encoded by ATws_4_4G20010. Rhea 11040, 11041; KEGG R03457; MetaNetX MNXR100813.

Subsystem: MetaCyc:L-histidine biosynthesis